Pyruvate metabolism in Lactobacillus ruminis (strain ATCC 27782 / RF3)
Subsystem of Path2Models BMID000000142000, a genome-scale metabolic model of Lactobacillus ruminis (strain ATCC 27782 / RF3). It holds 31 reactions and 33 genes.
The model assigns no subsystems; reactions are grouped by the KEGG pathway of their KEGG reaction, so a group may be only a fragment of its pathway. Arrows are two-way because the pipeline did not curate directions.

reaction | equation | compartment | EC | gene rule | PMID
acetyl-CoA:phosphate acetyltransferase | CoA + acetyl phosphate(2-) <=> acetyl-CoA(4-) + phosphate | intracellular | 2.3.1.8 | pta or MetaCyc_GJVX_689_MONOMER | -
acetaldehyde:NAD+ oxidoreductase (CoA-acetylating) | H(+) + NADH(2-) + acetyl-CoA(4-) <=> CoA + acetaldehyde + NAD(+) | intracellular | 1.2.1.10 | adhE or MetaCyc_GJVX_1843_MONOMER | -
Acetaldehyde:NAD+ oxidoreductase | H2O + acetaldehyde + NAD(+) <=> 2 H(+) + NADH(2-) + acetate | intracellular | 1.17.1.4, 1.2.1.18, 1.2.1.19, 1.2.1.21, 1.2.1.22, 1.2.1.24, 1.2.1.28, 1.2.1.3, 1.2.1.31, 1.2.1.32, 1.2.1.36, 1.2.1.39, 1.2.1.41, 1.2.1.46, 1.2.1.47, 1.2.1.48, 1.2.1.5, 1.2.1.69, 1.2.1.8, 1.5.1.12 | MetaCyc_GJVX_1745_MONOMER or MetaCyc_GJVX_1791_MONOMER | -
ATP:acetate phosphotransferase | acetyl phosphate(2-) + ADP <=> acetate + ATP | intracellular | 2.7.2.1, 2.7.2.15 | LRC_RS02210 or LRC_RS07405 or MetaCyc_GJVX_440_MONOMER or MetaCyc_GJVX_1481_MONOMER | -
Acetyl phosphate phosphohydrolase | H2O + acetyl phosphate(2-) <=> H(+) + acetate + phosphate | intracellular | 3.6.1.7 | LRC_RS05550 | -
diphosphate:acetate phosphotransferase | acetyl phosphate(2-) + phosphate <=> diphosphate(3-) + acetate | intracellular | 2.7.2.12 | LRC_RS02210 or LRC_RS07405 | -
(S)-Lactate:NAD+ oxidoreductase | H(+) + NADH(2-) + pyruvate <=> (S)-lactate + NAD(+) | intracellular | 1.1.1.27 | LRC_RS01695 or LRC_RS01830 or MetaCyc_GJVX_362_MONOMER | -
(S)-Lactate:ferricytochrome-c 2-oxidoreductase | 2 H(+) + pyruvate + 2 ferrocytochrome c <=> (S)-lactate + 2 ferricytochrome c | intracellular | 1.1.2.3 | LRC_RS01695 or LRC_RS01830 | -
(S)-Lactate:oxaloacetate oxidoreductase | pyruvate + (S)-malate <=> (S)-lactate + oxaloacetate | intracellular | 1.1.99.7 | LRC_RS01695 or LRC_RS01830 | -
(S)-lactaldehyde:NAD+ oxidoreductase | H2O + (S)-lactaldehyde + NAD(+) <=> 2 H(+) + NADH(2-) + (S)-lactate | intracellular | 1.2.1.-, 1.2.1.21, 1.2.1.22 | - | -
(R)-Lactate:NAD+ oxidoreductase | H(+) + NADH(2-) + pyruvate <=> (R)-lactate + NAD(+) | intracellular | 1.1.1.28 | LRC_RS04395 or MetaCyc_GJVX_863_MONOMER | -
(R)-S-Lactoylglutathione hydrolase | H(+) + (R)-lactate + glutathione <=> (R)-S-lactoylglutathionate(1-) + H2O | intracellular | 3.1.2.6 | - | -
(R)-S-Lactoylglutathione methylglyoxal-lyase (isomerizing) | methylglyoxal + glutathione <=> (R)-S-lactoylglutathionate(1-) | intracellular | 4.4.1.5 | LRC_RS00255 or MetaCyc_GJVX_51_MONOMER or MetaCyc_GJVX_172_MONOMER | -
(S)-malate:NAD+ oxidoreductase (decarboxylating) | NAD(+) + (S)-malate <=> NADH(2-) + CO(2) + pyruvate | intracellular | 1.1.1.38, 1.1.1.39, 1.1.1.40, 4.1.1.3 | - | -
ATP:oxaloacetate carboxy-lyase (transphosphorylating;phosphoenolpyruvate-forming) | CO(2) + ADP + phosphoenolpyruvate <=> ATP + oxaloacetate | intracellular | 4.1.1.49 | LRC_RS04140 or MetaCyc_GJVX_808_MONOMER | -
Pyruvate:carbon-dioxide ligase (ADP-forming) | pyruvate + ATP + bicarbonate <=> H(+) + oxaloacetate + ADP + phosphate | intracellular | 6.4.1.1 | LRC_RS06585 or MetaCyc_GJVX_1315_MONOMER | -
phosphate:oxaloacetate carboxy-lyase (adding phosphate;phosphoenolpyruvate-forming) | H(+) + oxaloacetate + phosphate <=> CO(2) + H2O + phosphoenolpyruvate | intracellular | 4.1.1.31 | LRC_RS04140 | -
pyruvate:ferredoxin 2-oxidoreductase (CoA-acetylating) | H(+) + CO(2) + reduced ferredoxin + acetyl-CoA(4-) <=> CoA + oxidized ferredoxin + pyruvate | intracellular | 1.2.7.-, 1.2.7.1 | pflB | -
ATP:pyruvate 2-O-phosphotransferase | pyruvate + ATP <=> H(+) + ADP + phosphoenolpyruvate | intracellular | 2.7.1.40 | pyk or MetaCyc_GJVX_867_MONOMER | -
NTP:pyruvate O2-phosphotransferase | pyruvate + ribonucleoside triphosphate <=> ribonucleoside diphosphate + phosphoenolpyruvate | intracellular | 2.7.1.40 | pyk | -
GTP:oxaloacetate carboxy-lyase (adding GTP;phosphoenolpyruvate-forming) | H(+) + oxaloacetate + GTP <=> CO(2) + GDP(2-) + phosphoenolpyruvate | intracellular | 4.1.1.32 | LRC_RS04140 | -
ITP:oxaloacetate carboxy-lyase (adding ITP; phosphoenolpyruvate-forming) | H(+) + CO(2) + phosphoenolpyruvate + IDP <=> ITP(3-) + oxaloacetate | intracellular | 4.1.1.32, 4.1.1.49 | LRC_RS04140 | -
oxaloacetate carboxy-lyase (pyruvate-forming) | H(+) + oxaloacetate <=> CO(2) + pyruvate | intracellular | 1.1.1.38, 1.1.1.40, 4.1.1.-, 4.1.1.3 | LRC_RS06585 | -
pyruvate:thiamin diphosphate acetaldehydetransferase (decarboxylating) | H(+) + H(+) + pyruvate + Thiamine diphosphate <=> CO(2) + 2-Hydroxyethyl-ThPP | intracellular | 1.2.4.1, 2.2.1.6, 4.1.1.1 | - | -
(S)-Malate:NADP+ oxidoreductase(oxaloacetate-decarboxylating) | CO(2) + pyruvate + NADPH <=> NADP(+) + (S)-malate | intracellular | 1.1.1.38, 1.1.1.39, 1.1.1.40, 4.1.1.3 | - | -
(S)-malate:NAD+ oxidoreductase | H(+) + NADH(2-) + oxaloacetate <=> NAD(+) + (S)-malate | intracellular | 1.1.1.299, 1.1.1.37, 1.1.1.38 | MetaCyc_GJVX_362_MONOMER | -
(S)-malate hydro-lyase (fumarate-forming) | H2O + fumarate(2-) <=> (S)-malate | intracellular | 4.2.1.2 | MetaCyc_GJVX_77_MONOMER | -
Acetyl-CoA:formate C-acetyltransferase | CoA + pyruvate <=> acetyl-CoA(4-) + formate | intracellular | 1.97.1.4, 2.3.1.54 | pflB or MetaCyc_GJVX_33_MONOMER | -
Acetyl-CoA:carbon-dioxide ligase (ADP-forming) | H(+) + malonyl-CoA(5-) + ADP + phosphate <=> acetyl-CoA(4-) + ATP + bicarbonate | intracellular | 6.4.1.2 | accA or accD or accC or accB | -
ATP:pyruvate,water phosphotransferase | H2O + pyruvate + ATP <=> 2 H(+) + AMP + phosphoenolpyruvate + phosphate | intracellular | 2.7.9.2 | pyk | -
Succinate:ubiquinone oxidoreductase | succinate(2-) + Ubiquinone <=> Ubiquinol + fumarate(2-) | intracellular | 1.3.5.1 | LRC_RS01705 | -